KBase model GCF_000020505.1: Valine, leucine and isoleucine degradation
Organism: Chlorobaculum parvum NCIB 8327
5 reactions and 3 genes.
The model file names no subsystems; reactions are grouped by the subsystem or pathway that their identifiers have in BiGG, VMH, KEGG or MetaCyc, so a group may be only a fragment of its pathway.

- 2-Oxoglutarate + L-Isoleucine <=> L-Glutamate + 3MOP in the cytosol. L-Isoleucine:2-oxoglutarate aminotransferase (EC 2.6.1.42), encoded by CPAR_RS07765.
- 2-Oxoglutarate + L-Valine <=> L-Glutamate + 3-Methyl-2-oxobutanoate in the cytosol. L-Valine:2-oxoglutarate aminotransferase (EC 2.6.1.42, 2.6.1.6), encoded by CPAR_RS07765.
- 2-Oxoglutarate + L-Leucine <=> L-Glutamate + 4MOP in the cytosol. L-Leucine:2-oxoglutarate aminotransferase (EC 2.6.1.42, 2.6.1.6, 2.6.1.67), encoded by CPAR_RS07765.
- L-methylmalonyl-CoA <=> D-methylmalonyl-CoA in the cytosol. Methylmalonyl-CoA epimerase (EC 5.1.99.1), encoded by CPAR_RS04265.
- L-methylmalonyl-CoA <=> Succinyl-CoA in the cytosol. (R)-Methylmalonyl-CoA CoA-carbonylmutase (EC 5.4.99.2), encoded by CPAR_RS04250.

Genes: CPAR_RS07765, CPAR_RS04265, CPAR_RS04250